Pantothenate and CoA biosynthesis in an organism or community that the file does not name
Subsystem of Burkholderia_SEED_model (YongNie-PKU/GSMM-models), a genome-scale metabolic model of an organism or community that the file does not name. It holds 11 reactions and 15 genes.
The model file names no subsystems; reactions are grouped by the subsystem or pathway that their identifiers have in BiGG, VMH, KEGG or MetaCyc, so a group may be only a fragment of its pathway.

reaction | equation | compartment | EC | gene rule | PMID
2,3-Dihydroxy-3-methylbutanoate hydro-lyase | 2,3-Dihydroxy-isovalerate => H2O + 3-Methyl-2-oxobutanoate | cytosol_0 | 4.2.1.9 | ABE33332.1 or ABE36776.1 or ABE29354.1 or ABE34440.1 | -
5 10 Methylenetetrahydrofolate 3 methyl 2 oxobutanoate hydroxymethyltransferase | H2O + 3-Methyl-2-oxobutanoate + 5-10-Methylenetetrahydrofolate <=> Tetrahydrofolate + 2-Dehydropantoate | cytosol_0 | 2.1.2.11 | ABE29041.1 or ABE32315.1 | -
Pantoate NADP plus 2 oxidoreductase | NADP + Pantoate <=> NADPH + H+ + 2-Dehydropantoate | cytosol_0 | 1.1.1.169 | (ABE33727.1 or ABE35211.1 or ABE34732.1) or (ABE33727.1 or ABE34732.1 or ABE35211.1) | -
pantetheine amidohydrolase | H2O + Pantetheine <=> PAN + Cysteamine | cytosol_0 | 3.5.1.92 | ABE30058.1 | -
ATP:pantothenate 4'-phosphotransferase | ATP + PAN <=> ADP + H+ + 4-phosphopantothenate | cytosol_0 | 2.7.1.33 | ABE28773.1 | -
4 Phosphopantothenate L cysteine ligase | CTP + L-Cysteine + 4-phosphopantothenate => PPi + CMP + 2 H+ + (R)-4'-Phosphopantothenoyl-L-cysteine | cytosol_0 | 6.3.2.5 | ABE32129.1 | -
N-[(R)-4'-Phosphopantothenoyl]-L-cysteine carboxy-lyase | H+ + (R)-4'-Phosphopantothenoyl-L-cysteine => CO2 + Phosphopantetheine | cytosol_0 | 4.1.1.36 | (ABE32129.1 and ABE32129.1) or ABE30060.1 | -
ATP:pantetheine-4'-phosphate adenylyltransferase | ATP + Phosphopantetheine <=> PPi + Dephospho-CoA | cytosol_0 | 2.7.7.3 | ABE28862.1 | -
ATP:dephospho-CoA 3'-phosphotransferase | ATP + Dephospho-CoA => ADP + CoA + H+ | cytosol_0 | 2.7.1.24 | ABE32432.1 | -
4 Phosphopantothenate L cysteine ligase | ATP + L-Cysteine + 4-phosphopantothenate => PPi + AMP + 2 H+ + (R)-4'-Phosphopantothenoyl-L-cysteine | cytosol_0 | 6.3.2.5, 6.3.2.51 | ABE32129.1 | -
CoA:apo-[acyl-carrier-protein] pantetheinephosphotransferase | CoA + apo-ACP => Adenosine 3-5-bisphosphate + ACP | cytosol_0 | 2.7.8.-, 2.7.8.7 | unknown gene | -

Genes: ABE32129.1, ABE33332.1, ABE36776.1, ABE29354.1, ABE34440.1, ABE32432.1, ABE28862.1, ABE28773.1, ABE30058.1, ABE33727.1, ABE35211.1, ABE34732.1, ABE29041.1, ABE32315.1, ABE30060.1